Fatty acid degradation in Synechococcus sp. (strain WH7803)
Subsystem of Path2Models BMID000000140603, a genome-scale metabolic model of Synechococcus sp. (strain WH7803). It holds 3 reactions and 3 genes.
The model assigns no subsystems; reactions are grouped by the KEGG pathway of their KEGG reaction, so a group may be only a fragment of its pathway. Arrows are two-way because the pipeline did not curate directions.

1. Palmitate:CoA ligase (AMP-forming), EC 6.2.1.12, 6.2.1.3
   diphosphate(3-) + AMP + palmitoyl-CoA ⇌ palmitate + CoA + ATP  (intracellular)
   Genes: SynWH7803_0580

2. primary_alcohol:NAD+ oxidoreductase, EC 1.1.1.1, 1.1.1.71
   H(+) + NADH(2-) + aldehyde ⇌ NAD(+) + a primary alcohol  (intracellular)
   Genes: SynWH7803_0877

3. Aldehyde:NAD+ oxidoreductase, EC 1.2.1.3, 1.2.1.5
   H2O + aldehyde + NAD(+) ⇌ 2 H(+) + NADH(2-) + fatty acid anion  (intracellular)
   Genes: SynWH7803_0544

Genes: SynWH7803_0877, SynWH7803_0544, SynWH7803_0580